A KEGG organism pathway
Organism: Erwinia pyrifoliae Ep1/96 (Prokaryotes > Bacteria > Enterobacteria > Erwinia)
The steps and any description are KEGG's general ones. This genome's genes are matched to them by orthology.

Reactions
  5-Oxopentanoate <=> Glutarate. 5-Oxopentanoate + NAD+ + H2O <=> Glutarate + NADH + H+ (R02401, EC 1.2.1.20). Catalysed by succinate-semialdehyde dehydrogenase / glutarate-semialdehyde dehydrogenase: EpC_22190.
  Crotonoyl-CoA => (S)-3-Hydroxybutanoyl-CoA. (S)-3-Hydroxybutanoyl-CoA <=> Crotonoyl-CoA + H2O (R03026, EC 4.2.1.17). Catalysed by 3-hydroxyacyl-CoA dehydrogenase / enoyl-CoA hydratase / 3-hydroxybutyryl-CoA epimerase: fadJ (EpC_12010); 3-hydroxyacyl-CoA dehydrogenase / enoyl-CoA hydratase / 3-hydroxybutyryl-CoA epimerase / enoyl-CoA isomerase: fadB (EpC_02330).
  (S)-3-Hydroxybutanoyl-CoA <=> Acetoacetyl-CoA. (S)-3-Hydroxybutanoyl-CoA + NAD+ <=> Acetoacetyl-CoA + NADH + H+ (R01975, EC 1.1.1.35). Catalysed by 3-hydroxyacyl-CoA dehydrogenase / enoyl-CoA hydratase / 3-hydroxybutyryl-CoA epimerase: fadJ; 3-hydroxyacyl-CoA dehydrogenase / enoyl-CoA hydratase / 3-hydroxybutyryl-CoA epimerase / enoyl-CoA isomerase: fadB.
  Acetoacetyl-CoA => Acetyl-CoA. 2 Acetyl-CoA <=> CoA + Acetoacetyl-CoA (R00238, EC 2.3.1.9). Catalysed by acetyl-CoA C-acetyltransferase: EpC_08010.
  Delta1-Piperideine-2-carboxylate => L-Pipecolate. L-Pipecolate + NADP+ <=> Delta1-Piperideine-2-carboxylate + NADPH + H+ (R02203, EC 1.5.1.21). Catalysed by delta1-piperideine-2-carboxylate reductase: EpC_10400.
  2-Oxoadipate => (R)-2-Hydroxyglutarate. 2-Oxoadipate + Oxygen <=> (R)-2-Hydroxyglutarate + CO2 (R13011, EC 1.13.11.93). Catalysed by 2-oxoadipate dioxygenase/decarboxylase: EpC_32480.
  (R)-2-Hydroxyglutarate <=> 2-Oxoglutarate (R13036, EC 1.1.-.-). Catalysed by (R)-2-hydroxyglutarate dehydrogenase: EpC_19100.
  [Dihydrolipoyllysine-residue succinyltransferase] S-glutaryldihydrolipoyllysine => Glutaryl-CoA. Glutaryl-CoA + Enzyme N6-(dihydrolipoyl)lysine <=> CoA + [Dihydrolipoyllysine-residue succinyltransferase] S-glutaryldihydrolipoyllysine (R02571, EC 2.3.1.61). Catalysed by 2-oxoglutarate dehydrogenase E2 component (dihydrolipoamide succinyltransferase): sucB (EpC_24370).
  Enzyme N6-(dihydrolipoyl)lysine => Enzyme N6-(lipoyl)lysine. Enzyme N6-(dihydrolipoyl)lysine + NAD+ <=> Enzyme N6-(lipoyl)lysine + NADH + H+ (R07618, EC 1.8.1.4). Catalysed by dihydrolipoyl dehydrogenase: lpdA (EpC_07930).
  L-Lysine => Cadaverine. L-Lysine <=> Cadaverine + CO2 (R00462, EC 4.1.1.18). Catalysed by lysine decarboxylase: EpC_08860.

The pathway described above: Lysine degradation - Erwinia pyrifoliae Ep1/96
KEGG pathway epy00310
Class: Metabolism > Amino acid metabolism
